AGORA2 Lachnoclostridium nov ERR2230065: Histidine metabolism
Organism: Lachnoclostridium nov ERR2230065
10 reactions and 10 genes.
Reactions are grouped by the subsystem they have in other AGORA2 strains.

1. ATP phosphoribosyltransferase, EC 2.4.2.17
   ATP + 5-Phospho-alpha-D-ribose 1-diphosphate -> Diphosphate + 1-(5-Phosphoribosyl)-ATP  (cytoplasm)
   Genes: ERR2230065.contigs.RAST.CDS.2274 or (unknown gene and ERR2230065.contigs.RAST.CDS.2275)

2. phosphoribosyl-ATP pyrophosphatase, EC 3.6.1.31
   H2O + 1-(5-Phosphoribosyl)-ATP -> H+ + Diphosphate + 1-(5-Phosphoribosyl)-AMP  (cytoplasm)
   Genes: ERR2230065.contigs.RAST.CDS.2271 and ERR2230065.contigs.RAST.CDS.2271

3. phosphoribosyl-AMP cyclohydrolase, EC 3.5.4.19
   H2O + 1-(5-Phosphoribosyl)-AMP -> 1-(5-Phosphoribosyl)-5-[(5-phosphoribosylamino)methylideneamino]imidazole-4-carboxamide  (cytoplasm)
   Genes: ERR2230065.contigs.RAST.CDS.2271 and ERR2230065.contigs.RAST.CDS.2271

4. 1-(5-phosphoribosyl)-5-[(5-phosphoribosylamino)methylideneamino)imidazole-4-carboxamide isomerase, EC 5.3.1.16
   1-(5-Phosphoribosyl)-5-[(5-phosphoribosylamino)methylideneamino]imidazole-4-carboxamide <-> 5-[(5-phospho-1-deoxyribulos-1-ylamino)methylideneamino]-1-(5-phosphoribosyl)imidazole-4-carboxamide  (cytoplasm)
   Genes: ERR2230065.contigs.RAST.CDS.567 or ERR2230065.contigs.RAST.CDS.2271

5. Imidazole-glycerol-3-phosphate synthase, EC 2.4.2.-
   L-glutamine + 5-[(5-phospho-1-deoxyribulos-1-ylamino)methylideneamino]-1-(5-phosphoribosyl)imidazole-4-carboxamide -> 5-Amino-1-(5-Phospho-D-ribosyl)imidazole-4-carboxamide + D-erythro-1-(Imidazol-4-yl)glycerol 3-phosphate + L-glutamate + H+  (cytoplasm)
   Genes: ERR2230065.contigs.RAST.CDS.1724 and ERR2230065.contigs.RAST.CDS.1723

6. imidazoleglycerol-phosphate dehydratase, EC 4.2.1.19
   D-erythro-1-(Imidazol-4-yl)glycerol 3-phosphate -> H2O + 3-(Imidazol-4-yl)-2-oxopropyl phosphate  (cytoplasm)
   Genes: ERR2230065.contigs.RAST.CDS.2272

7. Histidinol-phosphate aminotransferase (EC 2.6.1.9)
   2-Oxoglutarate + L-Histidinol phosphate <-> L-glutamate + 3-(Imidazol-4-yl)-2-oxopropyl phosphate  (cytoplasm)
   Genes: ERR2230065.contigs.RAST.CDS.2063 and unknown gene

8. histidinol-phosphatase, EC 3.1.3.15
   H2O + L-Histidinol phosphate -> L-Histidinol + phosphate  (cytoplasm)
   Genes: ERR2230065.contigs.RAST.CDS.2113

9. L-histidinol:NAD+ oxidoreductase
   L-Histidinol + NAD+ <-> H+ + L-Histidinal + NADH  (cytoplasm)
   Genes: ERR2230065.contigs.RAST.CDS.2273

10. L-histidinal:NAD+ oxidoreductase
   H2O + L-Histidinal + NAD+ -> 2 H+ + L-histidine + NADH  (cytoplasm)
   Genes: ERR2230065.contigs.RAST.CDS.2273

Genes: ERR2230065.contigs.RAST.CDS.2274, ERR2230065.contigs.RAST.CDS.2275, ERR2230065.contigs.RAST.CDS.2273, ERR2230065.contigs.RAST.CDS.2113, ERR2230065.contigs.RAST.CDS.2063, ERR2230065.contigs.RAST.CDS.1724, ERR2230065.contigs.RAST.CDS.1723, ERR2230065.contigs.RAST.CDS.2272, ERR2230065.contigs.RAST.CDS.2271, ERR2230065.contigs.RAST.CDS.567